One subsystem of blankName (saracardoso/Metabolic_Models), a genome-scale metabolic model of Homo sapiens: 59 reactions and 22 genes.

- CMP-N-acetylneuraminate + l2fn2m2masn -> CMP + H+ + keratan sulfate I biosynthesis, precursor 1 in the Golgi apparatus. MAR07335 (EC 2.4.99.6), encoded by ST3GAL4 or ST3GAL3. Closed in the default model.
- keratan sulfate I biosynthesis, precursor 1 + UDP-N-acetylglucosamine -> H+ + keratan sulfate I biosynthesis, precursor 2 + UDP in the Golgi apparatus. MAR07336, encoded by B3GNT7 or B3GNT2 or B4GAT1 or QTGAL or B3GNT4 or B3GNT8 or B3GNT3. Closed in the default model.
- keratan sulfate I biosynthesis, precursor 2 + UDP-galactose -> H+ + keratan sulfate I biosynthesis, precursor 3 + UDP in the Golgi apparatus. MAR07337, encoded by B4GALT1 or B4GALT2 or B4GALT5 or B4GALT3. Closed in the default model.
- keratan sulfate I biosynthesis, precursor 3 + UDP-N-acetylglucosamine -> H+ + keratan sulfate I biosynthesis, precursor 4 + UDP in the Golgi apparatus. MAR07338, encoded by B3GNT7 or B3GNT2 or B4GAT1 or QTGAL or B3GNT4 or B3GNT8 or B3GNT3. Closed in the default model.
- keratan sulfate I biosynthesis, precursor 4 + PAPS -> H+ + keratan sulfate I biosynthesis, precursor 5 + PAP in the Golgi apparatus. MAR07339 (EC 2.8.2.-), encoded by CHST5 or CHST4 or CHST2 or CHST6. Closed in the default model.
- keratan sulfate I biosynthesis, precursor 5 + UDP-galactose -> H+ + keratan sulfate I biosynthesis, precursor 6 + UDP in the Golgi apparatus. MAR07340, encoded by B4GALT1 or B4GALT2 or B4GALT5 or B4GALT3. Closed in the default model.
- keratan sulfate I biosynthesis, precursor 6 + UDP-N-acetylglucosamine -> H+ + keratan sulfate I biosynthesis, precursor 7 + UDP in the Golgi apparatus. MAR07341, encoded by B3GNT7 or B3GNT2 or B4GAT1 or QTGAL or B3GNT4 or B3GNT8 or B3GNT3. Closed in the default model.
- keratan sulfate I biosynthesis, precursor 7 + PAPS -> H+ + keratan sulfate I biosynthesis, precursor 8 + PAP in the Golgi apparatus. MAR07342 (EC 2.8.2.-), encoded by CHST5 or CHST4 or CHST2 or CHST6. Closed in the default model.
- keratan sulfate I biosynthesis, precursor 8 + UDP-galactose -> H+ + keratan sulfate I biosynthesis, precursor 9 + UDP in the Golgi apparatus. MAR07343, encoded by B4GALT1 or B4GALT2 or B4GALT5 or B4GALT3. Closed in the default model.
- keratan sulfate I biosynthesis, precursor 9 + UDP-N-acetylglucosamine -> H+ + keratan sulfate I biosynthesis, precursor 10 + UDP in the Golgi apparatus. MAR07344, encoded by B3GNT7 or B3GNT2 or B4GAT1 or QTGAL or B3GNT4 or B3GNT8 or B3GNT3. Closed in the default model.
- keratan sulfate I biosynthesis, precursor 10 + PAPS -> H+ + keratan sulfate I biosynthesis, precursor 11 + PAP in the Golgi apparatus. MAR07345 (EC 2.8.2.-), encoded by CHST5 or CHST4 or CHST2 or CHST6. Closed in the default model.
- keratan sulfate I biosynthesis, precursor 11 + UDP-galactose -> H+ + keratan sulfate I biosynthesis, precursor 12 + UDP in the Golgi apparatus. MAR07346, encoded by B4GALT1 or B4GALT2 or B4GALT5 or B4GALT3. Closed in the default model.
- keratan sulfate I biosynthesis, precursor 12 + UDP-N-acetylglucosamine -> H+ + keratan sulfate I biosynthesis, precursor 13 + UDP in the Golgi apparatus. MAR07347, encoded by B3GNT7 or B3GNT2 or B4GAT1 or QTGAL or B3GNT4 or B3GNT8 or B3GNT3. Closed in the default model.
- keratan sulfate I biosynthesis, precursor 13 + PAPS -> H+ + keratan sulfate I biosynthesis, precursor 14 + PAP in the Golgi apparatus. MAR07348 (EC 2.8.2.-), encoded by CHST5 or CHST4 or CHST2 or CHST6. Closed in the default model.
- keratan sulfate I biosynthesis, precursor 14 + UDP-galactose -> H+ + keratan sulfate I biosynthesis, precursor 15 + UDP in the Golgi apparatus. MAR07349, encoded by B4GALT1 or B4GALT2 or B4GALT5 or B4GALT3. Closed in the default model.
- keratan sulfate I biosynthesis, precursor 15 + UDP-N-acetylglucosamine -> H+ + keratan sulfate I biosynthesis, precursor 16 + UDP in the Golgi apparatus. MAR07350, encoded by B3GNT7 or B3GNT2 or B4GAT1 or QTGAL or B3GNT4 or B3GNT8 or B3GNT3. Closed in the default model.
- keratan sulfate I biosynthesis, precursor 16 + PAPS -> H+ + keratan sulfate I biosynthesis, precursor 17 + PAP in the Golgi apparatus. MAR07351 (EC 2.8.2.-), encoded by CHST5 or CHST4 or CHST2 or CHST6. Closed in the default model.
- keratan sulfate I biosynthesis, precursor 17 + UDP-galactose -> H+ + keratan sulfate I biosynthesis, precursor 18 + UDP in the Golgi apparatus. MAR07352, encoded by B4GALT1 or B4GALT2 or B4GALT5 or B4GALT3. Closed in the default model.
- keratan sulfate I biosynthesis, precursor 18 + UDP-N-acetylglucosamine -> H+ + keratan sulfate I biosynthesis, precursor 19 + UDP in the Golgi apparatus. MAR07353, encoded by B3GNT7 or B3GNT2 or B4GAT1 or QTGAL or B3GNT4 or B3GNT8 or B3GNT3. Closed in the default model.
- keratan sulfate I biosynthesis, precursor 19 + PAPS -> H+ + keratan sulfate I biosynthesis, precursor 20 + PAP in the Golgi apparatus. MAR07354 (EC 2.8.2.-), encoded by CHST5 or CHST4 or CHST2 or CHST6. Closed in the default model.
- keratan sulfate I biosynthesis, precursor 20 + UDP-galactose -> H+ + keratan sulfate I biosynthesis, precursor 21 + UDP in the Golgi apparatus. MAR07355, encoded by B4GALT1 or B4GALT2 or B4GALT5 or B4GALT3. Closed in the default model.
- keratan sulfate I biosynthesis, precursor 21 + UDP-N-acetylglucosamine -> H+ + keratan sulfate I biosynthesis, precursor 22 + UDP in the Golgi apparatus. MAR07356, encoded by B3GNT7 or B3GNT2 or B4GAT1 or QTGAL or B3GNT4 or B3GNT8 or B3GNT3. Closed in the default model.
- keratan sulfate I biosynthesis, precursor 22 + PAPS -> H+ + keratan sulfate I biosynthesis, precursor 23 + PAP in the Golgi apparatus. MAR07357 (EC 2.8.2.-), encoded by CHST5 or CHST4 or CHST2 or CHST6. Closed in the default model.
- keratan sulfate I biosynthesis, precursor 23 + UDP-galactose -> H+ + keratan sulfate I biosynthesis, precursor 24 + UDP in the Golgi apparatus. MAR07358, encoded by B4GALT1 or B4GALT2 or B4GALT5 or B4GALT3. Closed in the default model.
- keratan sulfate I biosynthesis, precursor 24 + UDP-N-acetylglucosamine -> H+ + keratan sulfate I biosynthesis, precursor 25 + UDP in the Golgi apparatus. MAR07359, encoded by B3GNT7 or B3GNT2 or B4GAT1 or QTGAL or B3GNT4 or B3GNT8 or B3GNT3. Closed in the default model.
- keratan sulfate I biosynthesis, precursor 25 + PAPS -> H+ + keratan sulfate I biosynthesis, precursor 26 + PAP in the Golgi apparatus. MAR07360 (EC 2.8.2.-), encoded by CHST5 or CHST4 or CHST2 or CHST6. Closed in the default model.
- keratan sulfate I biosynthesis, precursor 26 + UDP-galactose -> H+ + keratan sulfate I biosynthesis, precursor 27 + UDP in the Golgi apparatus. MAR07361, encoded by B4GALT1 or B4GALT2 or B4GALT5 or B4GALT3. Closed in the default model.
- keratan sulfate I biosynthesis, precursor 27 + UDP-N-acetylglucosamine -> H+ + keratan sulfate I biosynthesis, precursor 28 + UDP in the Golgi apparatus. MAR07362, encoded by B3GNT7 or B3GNT2 or B4GAT1 or QTGAL or B3GNT4 or B3GNT8 or B3GNT3. Closed in the default model.
- keratan sulfate I biosynthesis, precursor 28 + PAPS -> H+ + keratan sulfate I biosynthesis, precursor 29 + PAP in the Golgi apparatus. MAR07363 (EC 2.8.2.-), encoded by CHST5 or CHST4 or CHST2 or CHST6. Closed in the default model.
- keratan sulfate I biosynthesis, precursor 29 + UDP-galactose -> H+ + keratan sulfate I biosynthesis, precursor 30 + UDP in the Golgi apparatus. MAR07364, encoded by B4GALT1 or B4GALT2 or B4GALT5 or B4GALT3. Closed in the default model.
- keratan sulfate I biosynthesis, precursor 30 + UDP-N-acetylglucosamine -> H+ + keratan sulfate I biosynthesis, precursor 31 + UDP in the Golgi apparatus. MAR07365, encoded by B3GNT7 or B3GNT2 or B4GAT1 or QTGAL or B3GNT4 or B3GNT8 or B3GNT3. Closed in the default model.
- keratan sulfate I biosynthesis, precursor 31 + PAPS -> H+ + keratan sulfate I biosynthesis, precursor 32 + PAP in the Golgi apparatus. MAR07366 (EC 2.8.2.-), encoded by CHST5 or CHST4 or CHST2 or CHST6. Closed in the default model.
- keratan sulfate I biosynthesis, precursor 32 + UDP-galactose -> H+ + keratan sulfate I biosynthesis, precursor 33 + UDP in the Golgi apparatus. MAR07367, encoded by B4GALT1 or B4GALT2 or B4GALT5 or B4GALT3. Closed in the default model.
- keratan sulfate I biosynthesis, precursor 33 + UDP-N-acetylglucosamine -> H+ + keratan sulfate I biosynthesis, precursor 34 + UDP in the Golgi apparatus. MAR07368, encoded by B3GNT7 or B3GNT2 or B4GAT1 or QTGAL or B3GNT4 or B3GNT8 or B3GNT3. Closed in the default model.
- keratan sulfate I biosynthesis, precursor 34 + PAPS -> H+ + keratan sulfate I biosynthesis, precursor 35 + PAP in the Golgi apparatus. MAR07369 (EC 2.8.2.-), encoded by CHST5 or CHST4 or CHST2 or CHST6. Closed in the default model.
- keratan sulfate I biosynthesis, precursor 35 + UDP-galactose -> H+ + keratan sulfate I biosynthesis, precursor 36 + UDP in the Golgi apparatus. MAR07370, encoded by B4GALT1 or B4GALT2 or B4GALT5 or B4GALT3. Closed in the default model.
- keratan sulfate I biosynthesis, precursor 36 + PAPS -> H+ + keratan sulfate I + PAP in the Golgi apparatus. MAR07371 (EC 2.8.2.17, 2.8.2.21), encoded by CHST3 or CHST7 or CHST1. Closed in the default model.
- CMP-N-acetylneuraminate + core 2 -> CMP + H+ + keratan sulfate II biosynthesis, precursor 1 in the Golgi apparatus. MAR07442 (EC 2.4.99.4), encoded by ST3GAL1 or ST3GAL4 or ST3GAL2. Closed in the default model.
- keratan sulfate II biosynthesis, precursor 1 + UDP-galactose -> H+ + keratan sulfate II biosynthesis, precursor 2 + UDP in the Golgi apparatus. MAR07443, encoded by B4GALT1 or B4GALT2 or B4GALT5 or B4GALT3. Closed in the default model.
- keratan sulfate II biosynthesis, precursor 2 + UDP-N-acetylglucosamine -> H+ + keratan sulfate II biosynthesis, precursor 3 + UDP in the Golgi apparatus. MAR07444, encoded by B3GNT7 or B3GNT2 or B4GAT1 or QTGAL or B3GNT4 or B3GNT8 or B3GNT3. Closed in the default model.
- keratan sulfate II biosynthesis, precursor 3 + UDP-galactose -> H+ + keratan sulfate II biosynthesis, precursor 4 + UDP in the Golgi apparatus. MAR07445, encoded by B4GALT1 or B4GALT2 or B4GALT5 or B4GALT3. Closed in the default model.
- keratan sulfate II biosynthesis, precursor 4 + UDP-N-acetylglucosamine -> H+ + keratan sulfate II biosynthesis, precursor 5 + UDP in the Golgi apparatus. MAR07446, encoded by B3GNT7 or B3GNT2 or B4GAT1 or QTGAL or B3GNT4 or B3GNT8 or B3GNT3. Closed in the default model.
- keratan sulfate II biosynthesis, precursor 5 + PAPS -> H+ + keratan sulfate II biosynthesis, precursor 6 + PAP in the Golgi apparatus. MAR07447 (EC 2.8.2.-), encoded by CHST5 or CHST4 or CHST2 or CHST6. Closed in the default model.
- keratan sulfate II biosynthesis, precursor 6 + UDP-galactose -> H+ + keratan sulfate II biosynthesis, precursor 7 + UDP in the Golgi apparatus. MAR07448, encoded by B4GALT1 or B4GALT2 or B4GALT5 or B4GALT3. Closed in the default model.
- keratan sulfate II biosynthesis, precursor 7 + UDP-N-acetylglucosamine -> H+ + keratan sulfate II biosynthesis, precursor 8 + UDP in the Golgi apparatus. MAR07449, encoded by B3GNT7 or B3GNT2 or B4GAT1 or QTGAL or B3GNT4 or B3GNT8 or B3GNT3. Closed in the default model.
- keratan sulfate II biosynthesis, precursor 8 + PAPS -> H+ + keratan sulfate II biosynthesis, precursor 9 + PAP in the Golgi apparatus. MAR07450 (EC 2.8.2.-), encoded by CHST5 or CHST4 or CHST2 or CHST6. Closed in the default model.
- keratan sulfate II biosynthesis, precursor 9 + UDP-galactose -> H+ + keratan sulfate II biosynthesis, precursor 10 + UDP in the Golgi apparatus. MAR07451, encoded by B4GALT1 or B4GALT2 or B4GALT5 or B4GALT3. Closed in the default model.
- keratan sulfate II biosynthesis, precursor 10 + PAPS -> H+ + keratan sulfate II (core 2-linked) + PAP in the Golgi apparatus. MAR07452 (EC 2.8.2.17, 2.8.2.21), encoded by CHST3 or CHST7 or CHST1. Closed in the default model.
- core 4 + 2 UDP-galactose -> 2 H+ + keratan sulfate II (core 4-linked), biosynthesis, precursor 1 + 2 UDP in the Golgi apparatus. MAR07471, encoded by B4GALT1 or B4GALT2 or B4GALT5 or B4GALT3. Closed in the default model.
- CMP-N-acetylneuraminate + keratan sulfate II (core 4-linked), biosynthesis, precursor 1 -> CMP + H+ + keratan sulfate II (core 4-linked), biosynthesis, precursor 2 in the Golgi apparatus. MAR07472 (EC 2.4.99.4), encoded by ST3GAL1 or ST3GAL4 or ST3GAL2. Closed in the default model.
- keratan sulfate II (core 4-linked), biosynthesis, precursor 2 + UDP-N-acetylglucosamine -> H+ + keratan sulfate II (core 4-linked), biosynthesis, precursor 3 + UDP in the Golgi apparatus. MAR07473, encoded by B3GNT7 or B3GNT2 or B4GAT1 or QTGAL or B3GNT4 or B3GNT8 or B3GNT3. Closed in the default model.
- keratan sulfate II (core 4-linked), biosynthesis, precursor 3 + UDP-galactose -> H+ + keratan sulfate II (core 4-linked), biosynthesis, precursor 4 + UDP in the Golgi apparatus. MAR07474, encoded by B4GALT1 or B4GALT2 or B4GALT5 or B4GALT3. Closed in the default model.
- keratan sulfate II (core 4-linked), biosynthesis, precursor 4 + UDP-N-acetylglucosamine -> H+ + keratan sulfate II (core 4-linked), biosynthesis, precursor 5 + UDP in the Golgi apparatus. MAR07475, encoded by B3GNT7 or B3GNT2 or B4GAT1 or QTGAL or B3GNT4 or B3GNT8 or B3GNT3. Closed in the default model.
- keratan sulfate II (core 4-linked), biosynthesis, precursor 5 + PAPS -> H+ + keratan sulfate II (core 4-linked), biosynthesis, precursor 6 + PAP in the Golgi apparatus. MAR07476 (EC 2.8.2.-), encoded by CHST5 or CHST4 or CHST2 or CHST6. Closed in the default model.
- keratan sulfate II (core 4-linked), biosynthesis, precursor 6 + UDP-galactose -> H+ + keratan sulfate II (core 4-linked), biosynthesis, precursor 7 + UDP in the Golgi apparatus. MAR07477, encoded by B4GALT1 or B4GALT2 or B4GALT5 or B4GALT3. Closed in the default model.
- keratan sulfate II (core 4-linked), biosynthesis, precursor 7 + UDP-N-acetylglucosamine -> H+ + keratan sulfate II (core 4-linked), biosynthesis, precursor 8 + UDP in the Golgi apparatus. MAR07478, encoded by B3GNT7 or B3GNT2 or B4GAT1 or QTGAL or B3GNT4 or B3GNT8 or B3GNT3. Closed in the default model.
- keratan sulfate II (core 4-linked), biosynthesis, precursor 8 + PAPS -> H+ + keratan sulfate II (core 4-linked), biosynthesis, precursor 9 + PAP in the Golgi apparatus. MAR07479 (EC 2.8.2.-), encoded by CHST5 or CHST4 or CHST2 or CHST6. Closed in the default model.
- keratan sulfate II (core 4-linked), biosynthesis, precursor 9 + UDP-galactose -> H+ + keratan sulfate II (core 4-linked), biosynthesis, precursor 10 + UDP in the Golgi apparatus. MAR07480, encoded by B4GALT1 or B4GALT2 or B4GALT5 or B4GALT3. Closed in the default model.
- keratan sulfate II (core 4-linked), biosynthesis, precursor 10 + PAPS -> H+ + keratan sulfate II (core 4-linked) + PAP in the Golgi apparatus. MAR07481 (EC 2.8.2.17, 2.8.2.21), encoded by CHST3 or CHST7 or CHST1. Closed in the default model.

Subsystem: Keratan sulfate biosynthesis